One subsystem of Path2Models BMID000000140758, a genome-scale metabolic model of Chlamydia trachomatis (strain D/UW-3/Cx): 43 reactions and 11 genes.
The model assigns no subsystems; reactions are grouped by the KEGG pathway of their KEGG reaction, so a group may be only a fragment of its pathway. Arrows are two-way because the pipeline did not curate directions.

1. R07765, EC 1.3.1.93
   H(+) + NADH(2-) + (2E)-Octadecenoyl-[acp] ⇌ Octadecanoyl-[acyl-carrier protein] + NAD(+)  (intracellular)
   Genes: CT104

2. Hexadecanoyl-[acyl-carrier protein]:malonyl-CoA C-acyltransferase(decarboxylating, oxoacyl- and enoyl-reducing), EC 1.3.1.9, 2.3.1.86
   H(+) + NADH(2-) + trans-Hexadec-2-enoyl-[acp] ⇌ NAD(+) + palmitoyl-[acyl-carrier protein]  (intracellular)
   Genes: CT104

3. R07762, EC 2.3.1.179, 2.3.1.199, 2.3.1.41
   CO(2) + 3-Oxostearoyl-[acp] + holo-[acyl-carrier protein] ⇌ carboxyacetyl-[acyl-carrier protein] + palmitoyl-[acyl-carrier protein]  (intracellular)
   Genes: CT770

4. Hexadecanoyl-[acyl-carrier protein:malonyl-CoA C-acyltransferase(decarboxylating, oxoacyl- and enoyl-reducing and thioester-hydrolysing), EC 1.3.1.10, 2.3.1.85
   H(+) + trans-Hexadec-2-enoyl-[acp] + NADPH ⇌ NADP(+) + palmitoyl-[acyl-carrier protein]  (intracellular)
   Genes: CT104

5. R07763, EC 1.1.1.100
   H(+) + 3-Oxostearoyl-[acp] + NADPH ⇌ 3-Hydroxyoctadecanoyl-[acp] + NADP(+)  (intracellular)
   Genes: CT237

6. R07764, EC 4.2.1.134
   H2O + (2E)-Octadecenoyl-[acp] ⇌ 3-Hydroxyoctadecanoyl-[acp]  (intracellular)
   Genes: CT532

7. (3R)-3-Hydroxypalmitoyl-[acyl-carrier-protein]:NADP+ oxidoreductase, EC 1.1.1.100, 2.3.1.85, 2.3.1.86
   H(+) + 3-oxopalmitoyl-[acyl-carrier protein] + NADPH ⇌ (3R)-3-Hydroxypalmitoyl-[acyl-carrier protein] + NADP(+)  (intracellular)
   Genes: CT237

8. (3R)-3-Hydroxypalmitoyl-[acyl-carrier-protein] hydro-lyase, EC 2.3.1.85, 2.3.1.86, 4.2.1.59, 4.2.1.61
   H2O + trans-Hexadec-2-enoyl-[acp] ⇌ (3R)-3-Hydroxypalmitoyl-[acyl-carrier protein]  (intracellular)
   Genes: CT532

9. (3R)-3-Hydroxytetradecanoyl-[acyl-carrier-protein]:NADP+ oxidoreductase, EC 1.1.1.100, 2.3.1.85, 2.3.1.86
   H(+) + 3-Oxotetradecanoyl-[acp] + NADPH ⇌ (3R)-3-Hydroxytetradecanoyl-[acyl-carrier protein] + NADP(+)  (intracellular)
   Genes: CT237

10. (3R)-3-Hydroxypalmitoyl-[acyl-carrier-protein] hydro-lyase, EC 2.3.1.85, 2.3.1.86, 4.2.1.59, 4.2.1.61
   H2O + trans-Tetradec-2-enoyl-[acp] ⇌ (3R)-3-Hydroxytetradecanoyl-[acyl-carrier protein]  (intracellular)
   Genes: CT532

11. (3R)-3-Hydroxydodecanoyl-[acyl-carrier-protein]:NADP+ oxidoreductase, EC 1.1.1.100, 2.3.1.85, 2.3.1.86
   H(+) + 3-Oxododecanoyl-[acp] + NADPH ⇌ (R)-3-Hydroxydodecanoyl-[acp] + NADP(+)  (intracellular)
   Genes: CT237

12. (3R)-3-Hydroxybutanoyl-[acyl-carrier-protein] hydro-lyase, EC 2.3.1.85, 2.3.1.86, 4.2.1.58, 4.2.1.59, 4.2.1.60, 4.2.1.61
   H2O + trans-Dodec-2-enoyl-[acp] ⇌ (R)-3-Hydroxydodecanoyl-[acp]  (intracellular)
   Genes: CT532

13. (3R)-3-Hydroxydecanoyl-[acyl-carrier-protein]:NADP+ oxidoreductase, EC 1.1.1.100, 2.3.1.85, 2.3.1.86
   H(+) + 3-Oxodecanoyl-[acp] + NADPH ⇌ (3R)-3-Hydroxydecanoyl-[acyl-carrier protein] + NADP(+)  (intracellular)
   Genes: CT237

14. (3R)-3-Hydroxybutanoyl-[acyl-carrier-protein] hydro-lyase, EC 2.3.1.85, 2.3.1.86, 4.2.1.58, 4.2.1.59, 4.2.1.60, 4.2.1.61
   H2O + trans-Dec-2-enoyl-[acp] ⇌ (3R)-3-Hydroxydecanoyl-[acyl-carrier protein]  (intracellular)
   Genes: CT532

15. (3R)-3-Hydroxyoctanoyl-[acyl-carrier-protein]:NADP+ oxidoreductase, EC 1.1.1.100, 2.3.1.85, 2.3.1.86
   H(+) + 3-Oxooctanoyl-[acp] + NADPH ⇌ (3R)-3-Hydroxyoctanoyl-[acyl-carrier protein] + NADP(+)  (intracellular)
   Genes: CT237

16. (3R)-3-Hydroxybutanoyl-[acyl-carrier-protein] hydro-lyase, EC 2.3.1.85, 2.3.1.86, 4.2.1.58, 4.2.1.59, 4.2.1.61
   H2O + trans-Oct-2-enoyl-[acp] ⇌ (3R)-3-Hydroxyoctanoyl-[acyl-carrier protein]  (intracellular)
   Genes: CT532

17. (3R)-3-Hydroxyhexanoyl-[acyl-carrier-protein]:NADP+ oxidoreductase, EC 1.1.1.100, 2.3.1.85, 2.3.1.86
   H(+) + 3-Oxohexanoyl-[acp] + NADPH ⇌ (R)-3-Hydroxyhexanoyl-[acp] + NADP(+)  (intracellular)
   Genes: CT237

18. (3R)-3-Hydroxybutanoyl-[acyl-carrier-protein] hydro-lyase, EC 2.3.1.85, 2.3.1.86, 4.2.1.58, 4.2.1.59
   H2O + trans-Hex-2-enoyl-[acp] ⇌ (R)-3-Hydroxyhexanoyl-[acp]  (intracellular)
   Genes: CT532

19. (3R)-3-Hydroxybutanoyl-[acyl-carrier protein]:NADP+ oxidoreductase, EC 1.1.1.100, 2.3.1.85, 2.3.1.86
   H(+) + acetoacetyl-[acyl-carrier protein] + NADPH ⇌ NADP(+) + (3R)-3-Hydroxybutanoyl-[acyl-carrier protein]  (intracellular)
   Genes: CT237

20. (3R)-3-Hydroxybutanoyl-[acyl-carrier-protein] hydro-lyase, EC 4.2.1.58, 4.2.1.59
   H2O + But-2-enoyl-[acyl-carrier protein] ⇌ (3R)-3-Hydroxybutanoyl-[acyl-carrier protein]  (intracellular)
   Genes: CT532

21. Tetradecanoyl-[acyl-carrier protein]:malonyl-CoA C-acyltransferase(decarboxylating, oxoacyl- and enoyl-reducing and thioester-hydrolysing), EC 1.3.1.10, 2.3.1.85
   H(+) + trans-Tetradec-2-enoyl-[acp] + NADPH ⇌ NADP(+) + myristoyl-[acyl-carrier protein]  (intracellular)
   Genes: CT104

22. Tetradecanoyl-[acyl-carrier protein]:malonyl-[acyl-carrier-protein] C-acyltransferase (decarboxylating), EC 2.3.1.179, 2.3.1.180, 2.3.1.41, 2.3.1.85, 2.3.1.86
   CO(2) + 3-oxopalmitoyl-[acyl-carrier protein] + holo-[acyl-carrier protein] ⇌ carboxyacetyl-[acyl-carrier protein] + myristoyl-[acyl-carrier protein]  (intracellular)
   Genes: CT770

23. Acyl-[acyl-carrier-protein]:malonyl-[acyl-carrier-protein] C-acyltransferase (decarboxylating), EC 2.3.1.179, 2.3.1.180, 2.3.1.41, 2.3.1.85, 2.3.1.86
   acetyl-[acyl-carrier protein] + carboxyacetyl-[acyl-carrier protein] ⇌ acetoacetyl-[acyl-carrier protein] + CO(2) + holo-[acyl-carrier protein]  (intracellular)
   Genes: CT239 or CT770

24. acetyl-CoA:[acyl-carrier-protein] S-acetyltransferase, EC 2.3.1.179, 2.3.1.180, 2.3.1.38, 2.3.1.41, 2.3.1.85, 2.3.1.86
   CoA + acetyl-[acyl-carrier protein] ⇌ acetyl-CoA(4-) + holo-[acyl-carrier protein]  (intracellular)
   Genes: CT239 or MetaCyc_GJU4_863_MONOMER

25. dodecanoyl-[acyl-carrier-protein]:malonyl-[acyl-carrier-protein] C-acyltransferase (decarboxylating), EC 2.3.1.179, 2.3.1.180, 2.3.1.41, 2.3.1.85, 2.3.1.86
   CO(2) + 3-Oxotetradecanoyl-[acp] + holo-[acyl-carrier protein] ⇌ carboxyacetyl-[acyl-carrier protein] + a dodecanoyl-[acp]  (intracellular)
   Genes: CT770

26. Dodecanoyl-[acyl-carrier protein]:malonyl-CoA C-acyltransferase(decarboxylating, oxoacyl- and enoyl-reducing), EC 1.3.1.9, 2.3.1.86
   H(+) + NADH(2-) + trans-Dodec-2-enoyl-[acp] ⇌ a dodecanoyl-[acp] + NAD(+)  (intracellular)
   Genes: CT104

27. Dodecanoyl-[acyl-carrier protein]: malonyl-CoA C-acyltransferase(decarboxylating, oxoacyl- and enoyl-reducing and thioester-hydrolysing), EC 1.3.1.10, 2.3.1.85
   H(+) + trans-Dodec-2-enoyl-[acp] + NADPH ⇌ NADP(+) + a dodecanoyl-[acp]  (intracellular)
   Genes: CT104

28. Dodecanoyl-[acyl-carrier-protein] hydrolase, EC 3.1.2.14, 3.1.2.21
   H2O + a dodecanoyl-[acp] ⇌ H(+) + laurate + holo-[acyl-carrier protein]  (intracellular)

29. Decanoyl-[acyl-carrier protein]:malonyl-[acyl-carrier-protein] C-acyltransferase (decarboxylating), EC 2.3.1.179, 2.3.1.180, 2.3.1.41, 2.3.1.85, 2.3.1.86
   CO(2) + 3-Oxododecanoyl-[acp] + holo-[acyl-carrier protein] ⇌ decanoyl-[acyl-carrier protein] + carboxyacetyl-[acyl-carrier protein]  (intracellular)
   Genes: CT770

30. Decanoyl-[acyl-carrier protein]:malonyl-CoA C-acyltransferase(decarboxylating, oxoacyl- and enoyl-reducing), EC 1.3.1.9, 2.3.1.86
   H(+) + NADH(2-) + trans-Dec-2-enoyl-[acp] ⇌ decanoyl-[acyl-carrier protein] + NAD(+)  (intracellular)
   Genes: CT104

31. Decanoyl-[acyl-carrier protein]:malonyl-CoA C-acyltransferase(decarboxylating, oxoacyl- and enoyl-reducing and thioester-hydrolysing), EC 1.3.1.10, 2.3.1.85
   H(+) + trans-Dec-2-enoyl-[acp] + NADPH ⇌ decanoyl-[acyl-carrier protein] + NADP(+)  (intracellular)
   Genes: CT104

32. Octanoyl-[acyl-carrier protein]:malonyl-CoA C-acyltransferase(decarboxylating, oxoacyl- and enoyl-reducing and thioester-hydrolysing), EC 1.3.1.10, 2.3.1.85
   H(+) + trans-Oct-2-enoyl-[acp] + NADPH ⇌ NADP(+) + octanoyl-[acyl-carrier protein]  (intracellular)
   Genes: CT104

33. Hexanoyl-[acyl-carrier protein]:oxoacyl- and enoyl-reducing and thioester-hydrolysing), EC 1.3.1.10, 2.3.1.85
   H(+) + trans-Hex-2-enoyl-[acp] + NADPH ⇌ Hexanoyl-[acp] + NADP(+)  (intracellular)
   Genes: CT104

34. hexanoyl-[acyl-carrier protein]:malonyl-[acyl-carrier-protein] C-acyltransferase (decarboxylating), EC 2.3.1.179, 2.3.1.180, 2.3.1.41, 2.3.1.85, 2.3.1.86
   CO(2) + 3-Oxooctanoyl-[acp] + holo-[acyl-carrier protein] ⇌ carboxyacetyl-[acyl-carrier protein] + Hexanoyl-[acp]  (intracellular)
   Genes: CT770

35. Hexanoyl-[acyl-carrier protein]:malonyl-CoA C-acyltransferase(decarboxylating, oxoacyl- and enoyl-reducing), EC 1.3.1.9, 2.3.1.86
   H(+) + NADH(2-) + trans-Hex-2-enoyl-[acp] ⇌ Hexanoyl-[acp] + NAD(+)  (intracellular)
   Genes: CT104

36. Tetradecanoyl-[acyl-carrier protein]:malonyl-CoA C-acyltransferase(decarboxylating, oxoacyl- and enoyl-reducing), EC 1.3.1.9, 2.3.1.86
   H(+) + NADH(2-) + trans-Tetradec-2-enoyl-[acp] ⇌ myristoyl-[acyl-carrier protein] + NAD(+)  (intracellular)
   Genes: CT104

37. Octanoyl-[acyl-carrier protein]:malonyl-CoA C-acyltransferase(decarboxylating, oxoacyl- and enoyl-reducing), EC 1.3.1.9, 2.3.1.86
   H(+) + NADH(2-) + trans-Oct-2-enoyl-[acp] ⇌ NAD(+) + octanoyl-[acyl-carrier protein]  (intracellular)
   Genes: CT104

38. Butyryl-[acyl-carrier protein]:malonyl-CoA C-acyltransferase(decarboxylating, oxoacyl- and enoyl-reducing), EC 1.3.1.9, 2.3.1.86
   H(+) + NADH(2-) + But-2-enoyl-[acyl-carrier protein] ⇌ Butyryl-[acp] + NAD(+)  (intracellular)
   Genes: CT104

39. butyryl-[acyl-carrier protein]:malonyl-[acyl-carrier-protein] C-acyltransferase (decarboxylating), EC 2.3.1.179, 2.3.1.180, 2.3.1.41, 2.3.1.85, 2.3.1.86
   CO(2) + 3-Oxohexanoyl-[acp] + holo-[acyl-carrier protein] ⇌ carboxyacetyl-[acyl-carrier protein] + Butyryl-[acp]  (intracellular)
   Genes: CT770

40. Butyryl-[acyl-carrier protein]:malonyl-CoA C-acyltransferase(decarboxylating, oxoacyl- and enoyl-reducing and thioester-hydrolysing), EC 1.3.1.10
   H(+) + But-2-enoyl-[acyl-carrier protein] + NADPH ⇌ Butyryl-[acp] + NADP(+)  (intracellular)
   Genes: CT104

41. Octanoyl-[acyl-carrier protein]:malonyl-[acyl-carrier-protein] C-acyltransferase (decarboxylating), EC 2.3.1.179, 2.3.1.180, 2.3.1.41, 2.3.1.85, 2.3.1.86
   CO(2) + 3-Oxodecanoyl-[acp] + holo-[acyl-carrier protein] ⇌ carboxyacetyl-[acyl-carrier protein] + octanoyl-[acyl-carrier protein]  (intracellular)
   Genes: CT770

42. Malonyl-CoA:[acyl-carrier-protein] S-malonyltransferase, EC 2.3.1.0, 2.3.1.39, 2.3.1.85, 2.3.1.86
   CoA + carboxyacetyl-[acyl-carrier protein] ⇌ malonyl-CoA(5-) + holo-[acyl-carrier protein]  (intracellular)
   Genes: CT238

43. Acetyl-CoA:carbon-dioxide ligase (ADP-forming), EC 6.4.1.2
   H(+) + malonyl-CoA(5-) + ADP + phosphate ⇌ acetyl-CoA(4-) + ATP + bicarbonate  (intracellular)
   Genes: CT123 or CT124 or CT265 or CT293

Subsystem: Fatty acid biosynthesis